iCN718 strain model 470.775: Alanine and aspartate metabolism
Organism: Acinetobacter baumannii strain 470.775
8 reactions and 10 genes.

reaction | equation | compartment | EC | gene rule | PMID
Alanyl-tRNA synthetase | L-Alanine + ATP C10H12N5O13P3 + TRNA(Ala) <-> L-Alanyl-tRNA(Ala) + AMP C10H12N5O7P + Diphosphate | cytosol | 6.1.1.7 | ABAYE2595 | -
Aspartate racemase | D-Aspartate <-> L-Aspartate | cytosol | 5.1.1.13 | ABAYE1354 | -
Aspartate transaminase | 2-Oxoglutarate + L-Aspartate <-> L-Glutamate + Oxaloacetate | cytosol | 2.6.1.1 | ABAYE0951 | -
Aspartyl-tRNA(Asn) amidotransferase | L-Aspartyl-tRNA(Asn) + ATP C10H12N5O13P3 + L-Glutamine + H2O <-> ADP C10H12N5O10P2 + L-Asparaginyl-tRNA(Asn) + L-Glutamate + H+ + Phosphate | cytosol | 6.3.5.6 | gatB and ABAYE0698 and ABAYE0699 | -
Aspartyl-tRNA synthetase | L-Aspartate + ATP C10H12N5O13P3 + TRNA(Asp) -> AMP C10H12N5O7P + L-Aspartyl-tRNA(Asp) + Diphosphate | cytosol | 6.1.1.12, 6.1.1.23 | ABAYE0588 | -
Asparagine synthase (glutamine-hydrolysing) | L-Aspartate + ATP C10H12N5O13P3 + L-Glutamine + H2O -> AMP C10H12N5O7P + L-Asparagine + L-Glutamate + H+ + Diphosphate | cytosol | 6.3.5.4 | - | -
L-asparaginase | L-Asparagine + H2O -> L-Aspartate + Ammonium | cytosol | 3.5.1.1, 3.5.1.38, 3.5.5.4 | ABAYE3351 or ABAYE2188 | -
Nalpha-(beta-alanyl)-L-histidine hydrolase IR | L-Carnosine + H2O -> Beta-Alanine + L-Histidine | cytosol | - | ABAYE1209 | -